Gut microbiome atlas model msp_0585: Propanoate metabolism
Organism: Methanobrevibacter smithii 1 (metagenomic species pangenome msp_0585)
8 reactions.
The model file names no subsystems; reactions are grouped by the subsystem or pathway that their identifiers have in BiGG, VMH, KEGG or MetaCyc, so a group may be only a fragment of its pathway.

1. Propinol adenylate:CoA ligase (AMP-forming) (rxn00675), EC 6.2.1.1, 6.2.1.17
   CoA + Propionyladenylate → AMP + Propionyl-CoA  (cytosol)

2. acetyl-CoA:phosphate acetyltransferase (rxn00670), EC 2.3.1.8
   Phosphate + H+ + Propionyl-CoA ⇌ CoA + Propionyl phosphate  (cytosol)

3. 2-oxobutanoate:ferredoxin 2-oxidoreductase (CoA-propanoylating) (rxn14178), EC 1.2.7.1, 1.2.7.2
   CoA + 2-Oxobutyrate + 2 Oxidizedferredoxin ⇌ CO2 + 2 H+ + Propionyl-CoA + 2 Reducedferredoxin  (cytosol)

4. Propanoate:CoA ligase (AMP-forming) (rxn00986), EC 6.2.1.1, 6.2.1.17
   PPi + Propionyladenylate → ATP + H+ + Propionate  (cytosol)

5. Propane-1,3-diol:NAD+ 1-oxidoreductase (rxn01710), EC 1.1.1.202
   NADH + H+ + Propanal → NAD + Optal  (cytosol)

6. Lactoyl-CoA hydro-lyase (rxn02123), EC 4.2.1.54
   Lactoyl-CoA ⇌ H2O + Acrylyl-CoA  (cytosol)

7. 2-Hydroxybutane-1,2,3-tricarboxylate hydro-lyase (rxn03060), EC 4.2.1.79
   2-Methylcitrate ⇌ H2O + cis-2-Methylaconitate  (cytosol)

8. Acetyl-CoA:formate C-acetyltransferase (rxn04794), EC 2.3.1.54
   CoA + 2-Oxobutyrate → Formate + Propionyl-CoA  (cytosol)